One subsystem of AGORA2 Escherichia coli KTE84, a genome-scale metabolic model of Escherichia coli KTE84, version 2.01: 1145 reactions (part 1 of 5).

1. 1,5-Diaminopentane diffusion extracellular to periplasm
   1,5-Diaminopentane [extracellular space] <=> 1,5-Diaminopentane [periplasm]

2. Lysine/Cadaverine antiporter, periplasmatic
   1,5-Diaminopentane [cytosol] + H+ [periplasm] + L-lysine [periplasm] <=> 1,5-Diaminopentane [periplasm] + H+ [cytosol] + L-lysine [cytosol]

3. L-lysine reversible transport via proton symport, periplasmatic
   H+ [periplasm] + L-lysine [periplasm] <=> H+ [cytosol] + L-lysine [cytosol]

4. L-lysine transport out via proton antiport (cytoplasm to extracellular), periplasmatic
   H+ [periplasm] + L-lysine [cytosol] => H+ [cytosol] + L-lysine [periplasm]

5. L-lysine diffusion extracellular to periplasm
   L-lysine [extracellular space] <=> L-lysine [periplasm]

6. 1,5-Diaminopentane (cadaverine) export, periplasmatic
   1,5-Diaminopentane [cytosol] => 1,5-Diaminopentane [periplasm]

7. 1-hydroxy S-ibuprofen-glucuronide diffusion extracellular to periplasm
   1-hydroxy S-ibuprofen-glucuronide [extracellular space] <=> 1-hydroxy S-ibuprofen-glucuronide [periplasm]

8. Glucuronate transport in via proton symport (in),1-hydroxy S-ibuprofen-glucuronide, periplasmatic
   1-hydroxy S-ibuprofen-glucuronide [periplasm] + H+ [periplasm] => 1-hydroxy S-ibuprofen-glucuronide [cytosol] + H+ [cytosol]

9. beta-glucuronidase reaction product export,1-hydroxy S-ibuprofen, periplasmatic
   1-hydroxy S-ibuprofen [cytosol] => 1-hydroxy S-ibuprofen [periplasm]

10. 1-hydroxy S-ibuprofen diffusion extracellular to periplasm
   1-hydroxy S-ibuprofen [extracellular space] <=> 1-hydroxy S-ibuprofen [periplasm]

11. 1-OH-midazolam-glucuronide diffusion extracellular to periplasm
   1-OH-midazolam-glucuronide [extracellular space] <=> 1-OH-midazolam-glucuronide [periplasm]

12. Glucuronate transport in via proton symport 1-OH-midazolam-glucuronide, periplasmatic
   1-OH-midazolam-glucuronide [periplasm] + H+ [periplasm] => 1-OH-midazolam-glucuronide [cytosol] + H+ [cytosol]

13. beta-glucuronidase reaction product export 1-OH-midazolam, periplasmatic
   1-OH-midazolam [cytosol] => 1-OH-midazolam [periplasm]

14. 1-OH-midazolam diffusion extracellular to periplasm
   1-OH-midazolam [extracellular space] <=> 1-OH-midazolam [periplasm]

15. 2-Dehydro-3-deoxy-D-gluconate diffusion extracellular to periplasm
   2-Dehydro-3-deoxy-D-gluconate [extracellular space] <=> 2-Dehydro-3-deoxy-D-gluconate [periplasm]

16. 2-dehydro-3-deoxy-D-gluconate transport via proton symport, reversible, periplasmatic
   2-Dehydro-3-deoxy-D-gluconate [periplasm] + H+ [periplasm] <=> 2-Dehydro-3-deoxy-D-gluconate [cytosol] + H+ [cytosol]

17. 2-Demethylmenaquinone 8 diffusion extracellular to periplasm
   2-Demethylmenaquinone 8 [extracellular space] <=> 2-Demethylmenaquinone 8 [periplasm]

18. 2-Demethylmenaquinone 8 uptake via ABC transporter, periplasmatic
   2-Demethylmenaquinone 8 [periplasm] + ATP [cytosol] + H2O [cytosol] => 2-Demethylmenaquinone 8 [cytosol] + ADP [cytosol] + H+ [cytosol] + phosphate [cytosol]

19. 2-hydroxy-atorvastatin-acyl-glucuronide diffusion extracellular to periplasm
   2-hydroxy-atorvastatin-acyl-glucuronide [extracellular space] <=> 2-hydroxy-atorvastatin-acyl-glucuronide [periplasm]

20. Glucuronate transport in via proton symport 2-hydroxy-atorvastatin-acyl-glucuronide, periplasmatic
   2-hydroxy-atorvastatin-acyl-glucuronide [periplasm] + H+ [periplasm] => 2-hydroxy-atorvastatin-acyl-glucuronide [cytosol] + H+ [cytosol]

21. beta-glucuronidase reaction product export 2-hydroxy-atorvastatin-acid / ortho-hydroxy-atorvastatin acid, periplasmatic
   2-hydroxy-atorvastatin-acid / ortho-hydroxy-atorvastatin acid [cytosol] => 2-hydroxy-atorvastatin-acid / ortho-hydroxy-atorvastatin acid [periplasm]

22. 2-hydroxy-atorvastatin-acid / ortho-hydroxy-atorvastatin acid diffusion extracellular to periplasm
   2-hydroxy-atorvastatin-acid / ortho-hydroxy-atorvastatin acid [extracellular space] <=> 2-hydroxy-atorvastatin-acid / ortho-hydroxy-atorvastatin acid [periplasm]

23. 2-hydroxy-atorvastatin-lactone-glucuronide diffusion extracellular to periplasm
   2-hydroxy-atorvastatin-lactone-glucuronide [extracellular space] <=> 2-hydroxy-atorvastatin-lactone-glucuronide [periplasm]

24. Glucuronate transport in via proton symport 2-hydroxy-atorvastatin-lactone-glucuronide, periplasmatic
   2-hydroxy-atorvastatin-lactone-glucuronide [periplasm] + H+ [periplasm] => 2-hydroxy-atorvastatin-lactone-glucuronide [cytosol] + H+ [cytosol]

25. beta-glucuronidase reaction product export 2-hydroxy-atorvastatin-lactone / ortho-hydroxy-atorvastatin lactone, periplasmatic
   2-hydroxy-atorvastatin-lactone / ortho-hydroxy-atorvastatin lactone [cytosol] => 2-hydroxy-atorvastatin-lactone / ortho-hydroxy-atorvastatin lactone [periplasm]

26. 2-hydroxy-atorvastatin-lactone / ortho-hydroxy-atorvastatin lactone diffusion extracellular to periplasm
   2-hydroxy-atorvastatin-lactone / ortho-hydroxy-atorvastatin lactone [extracellular space] <=> 2-hydroxy-atorvastatin-lactone / ortho-hydroxy-atorvastatin lactone [periplasm]

27. 2-hydroxy S-ibuprofen-glucuronide diffusion extracellular to periplasm
   2-hydroxy S-ibuprofen-glucuronide [extracellular space] <=> 2-hydroxy S-ibuprofen-glucuronide [periplasm]

28. Glucuronate transport in via proton symport (in),2-hydroxy S-ibuprofen-glucuronide, periplasmatic
   2-hydroxy S-ibuprofen-glucuronide [periplasm] + H+ [periplasm] => 2-hydroxy S-ibuprofen-glucuronide [cytosol] + H+ [cytosol]

29. beta-glucuronidase reaction product export,2-hydroxy-S-ibuprofen, periplasmatic
   2-hydroxy-S-ibuprofen [cytosol] => 2-hydroxy-S-ibuprofen [periplasm]

30. 2-hydroxy-S-ibuprofen diffusion extracellular to periplasm
   2-hydroxy-S-ibuprofen [extracellular space] <=> 2-hydroxy-S-ibuprofen [periplasm]

31. 2-Hydroxyphenylacetate diffusion extracellular to periplasm
   2-Hydroxyphenylacetate [extracellular space] <=> 2-Hydroxyphenylacetate [periplasm]

32. 2-Hydroxyphenylacetate transport in via proton symport reversible, periplasmatic
   2-Hydroxyphenylacetate [periplasm] + H+ [periplasm] <=> 2-Hydroxyphenylacetate [cytosol] + H+ [cytosol]

33. 2-Oxobutanoate diffusion extracellular to periplasm
   2-Oxobutanoate [extracellular space] <=> 2-Oxobutanoate [periplasm]

34. 2-Oxobutanoate transport via proton symport, reversible, periplasmatic
   2-Oxobutanoate [periplasm] + H+ [periplasm] <=> 2-Oxobutanoate [cytosol] + H+ [cytosol]

35. 2-Hydroxy Carbamazepine Glucuronide diffusion extracellular to periplasm
   2-Hydroxy Carbamazepine Glucuronide [extracellular space] <=> 2-Hydroxy Carbamazepine Glucuronide [periplasm]

36. Glucuronate transport in via proton symport 2-Hydroxy Carbamazepine Glucuronide, periplasmatic
   2-Hydroxy Carbamazepine Glucuronide [periplasm] + H+ [periplasm] => 2-Hydroxy Carbamazepine Glucuronide [cytosol] + H+ [cytosol]

37. beta-glucuronidase reaction product export 2-Hydroxycarbamazepine, periplasmatic
   2-Hydroxycarbamazepine [cytosol] => 2-Hydroxycarbamazepine [periplasm]

38. 2-Hydroxycarbamazepine diffusion extracellular to periplasm
   2-Hydroxycarbamazepine [extracellular space] <=> 2-Hydroxycarbamazepine [periplasm]

39. 2-Hydroxymetronidazole Glucuronide diffusion extracellular to periplasm
   2-Hydroxymetronidazole Glucuronide [extracellular space] <=> 2-Hydroxymetronidazole Glucuronide [periplasm]

40. Glucuronate transport in via proton symport 2-Hydroxymetronidazole Glucuronide, periplasmatic
   2-Hydroxymetronidazole Glucuronide [periplasm] + H+ [periplasm] => 2-Hydroxymetronidazole Glucuronide [cytosol] + H+ [cytosol]

41. beta-glucuronidase reaction product export 2-Hydroxymetronidazole, periplasmatic
   2-Hydroxymetronidazole [cytosol] => 2-Hydroxymetronidazole [periplasm]

42. 2-Hydroxymetronidazole diffusion extracellular to periplasm
   2-Hydroxymetronidazole [extracellular space] <=> 2-Hydroxymetronidazole [periplasm]

43. L-dopa diffusion extracellular to periplasm
   L-dopa [extracellular space] <=> L-dopa [periplasm]

44. L-Dopa/Dopamine antiport, periplasmatic
   L-dopa [periplasm] + Dopamine [cytosol] <=> L-dopa [cytosol] + Dopamine [periplasm]

45. Dopamine diffusion extracellular to periplasm
   Dopamine [extracellular space] <=> Dopamine [periplasm]

46. 3-hydroxy S-ibuprofen-glucuronide diffusion extracellular to periplasm
   3-hydroxy S-ibuprofen-glucuronide [extracellular space] <=> 3-hydroxy S-ibuprofen-glucuronide [periplasm]

47. Glucuronate transport in via proton symport (in),3-hydroxy S-ibuprofen-glucuronide, periplasmatic
   3-hydroxy S-ibuprofen-glucuronide [periplasm] + H+ [periplasm] => 3-hydroxy S-ibuprofen-glucuronide [cytosol] + H+ [cytosol]

48. beta-glucuronidase reaction product export,3-hydroxy S-ibuprofen, periplasmatic
   3-hydroxy S-ibuprofen [cytosol] => 3-hydroxy S-ibuprofen [periplasm]

49. 3-hydroxy S-ibuprofen diffusion extracellular to periplasm
   3-hydroxy S-ibuprofen [extracellular space] <=> 3-hydroxy S-ibuprofen [periplasm]

50. beta-glucuronidase reaction product export 3-methoxy-acetaminophen, periplasmatic
   3-methoxy-acetaminophen [cytosol] => 3-methoxy-acetaminophen [periplasm]

51. 3-methoxy-acetaminophen diffusion extracellular to periplasm
   3-methoxy-acetaminophen [extracellular space] <=> 3-methoxy-acetaminophen [periplasm]

52. 3-Hydroxy Carbamazepine Glucuronide diffusion extracellular to periplasm
   3-Hydroxy Carbamazepine Glucuronide [extracellular space] <=> 3-Hydroxy Carbamazepine Glucuronide [periplasm]

53. Glucuronate transport in via proton symport 3-Hydroxy Carbamazepine Glucuronide, periplasmatic
   3-Hydroxy Carbamazepine Glucuronide [periplasm] + H+ [periplasm] => 3-Hydroxy Carbamazepine Glucuronide [cytosol] + H+ [cytosol]

54. beta-glucuronidase reaction product export 3-Hydroxycarbamazepine, periplasmatic
   3-Hydroxycarbamazepine [cytosol] => 3-Hydroxycarbamazepine [periplasm]

55. 3-Hydroxycarbamazepine diffusion extracellular to periplasm
   3-Hydroxycarbamazepine [extracellular space] <=> 3-Hydroxycarbamazepine [periplasm]

56. 3-Hydroxydesloratadine Glucuronide diffusion extracellular to periplasm
   3-Hydroxydesloratadine Glucuronide [extracellular space] <=> 3-Hydroxydesloratadine Glucuronide [periplasm]

57. Glucuronate transport in via proton symport 3-Hydroxydesloratadine Glucuronide, periplasmatic
   3-Hydroxydesloratadine Glucuronide [periplasm] + H+ [periplasm] => 3-Hydroxydesloratadine Glucuronide [cytosol] + H+ [cytosol]

58. beta-glucuronidase reaction product export 3-Hydroxydesloratadine, periplasmatic
   3-Hydroxydesloratadine [cytosol] => 3-Hydroxydesloratadine [periplasm]

59. 3-Hydroxydesloratadine diffusion extracellular to periplasm
   3-Hydroxydesloratadine [extracellular space] <=> 3-Hydroxydesloratadine [periplasm]

60. 3-Hydroxy N-Desethylamiodarone Glucuronide (3-Hydroxy_MDEA_Glc) (M15) diffusion extracellular to periplasm
   3-Hydroxy N-Desethylamiodarone Glucuronide (3-Hydroxy_MDEA_Glc) (M15) [extracellular space] <=> 3-Hydroxy N-Desethylamiodarone Glucuronide (3-Hydroxy_MDEA_Glc) (M15) [periplasm]

61. Glucuronate transport in via proton symport 3-Hydroxy N-Desethylamiodarone Glucuronide (3-Hydroxy_MDEA_Glc) (M15), periplasmatic
   3-Hydroxy N-Desethylamiodarone Glucuronide (3-Hydroxy_MDEA_Glc) (M15) [periplasm] + H+ [periplasm] => 3-Hydroxy N-Desethylamiodarone Glucuronide (3-Hydroxy_MDEA_Glc) (M15) [cytosol] + H+ [cytosol]

62. beta-glucuronidase reaction product export 3-Hydroxy N-Desethylamiodarone (3-Hydroxy_MDEA) (M8), periplasmatic
   3-Hydroxy N-Desethylamiodarone (3-Hydroxy_MDEA) (M8) [cytosol] => 3-Hydroxy N-Desethylamiodarone (3-Hydroxy_MDEA) (M8) [periplasm]

63. 3-Hydroxy N-Desethylamiodarone (3-Hydroxy_MDEA) (M8) diffusion extracellular to periplasm
   3-Hydroxy N-Desethylamiodarone (3-Hydroxy_MDEA) (M8) [extracellular space] <=> 3-Hydroxy N-Desethylamiodarone (3-Hydroxy_MDEA) (M8) [periplasm]

64. 3-Hydroxymorphinan O-Glucuronide diffusion extracellular to periplasm
   3-Hydroxymorphinan O-Glucuronide [extracellular space] <=> 3-Hydroxymorphinan O-Glucuronide [periplasm]

65. Glucuronate transport in via proton symport 3-Hydroxymorphinan O-Glucuronide, periplasmatic
   3-Hydroxymorphinan O-Glucuronide [periplasm] + H+ [periplasm] => 3-Hydroxymorphinan O-Glucuronide [cytosol] + H+ [cytosol]

66. beta-glucuronidase reaction product export 3-Hydroxymorphinan, periplasmatic
   3-Hydroxymorphinan [cytosol] => 3-Hydroxymorphinan [periplasm]

67. 3-Hydroxymorphinan diffusion extracellular to periplasm
   3-Hydroxymorphinan [extracellular space] <=> 3-Hydroxymorphinan [periplasm]

68. 4-Aminobutanoate diffusion extracellular to periplasm
   4-Aminobutanoate [extracellular space] <=> 4-Aminobutanoate [periplasm]

69. 4-aminobutyrate reversible transport in via proton symport, irreversible, periplasmatic
   4-Aminobutanoate [periplasm] + H+ [periplasm] => 4-Aminobutanoate [cytosol] + H+ [cytosol]

70. 4-aminobutyrate/glutamate antiport, periplasmatic
   4-Aminobutanoate [cytosol] + L-glutamate [periplasm] <=> 4-Aminobutanoate [periplasm] + L-glutamate [cytosol]

71. 4-Aminobenzoate diffusion extracellular to periplasm
   4-Aminobenzoate [extracellular space] <=> 4-Aminobenzoate [periplasm]

72. 4-aminobenzoic acid transport via proton symport, periplasmatic
   4-Aminobenzoate [periplasm] + H+ [periplasm] => 4-Aminobenzoate [cytosol] + H+ [cytosol]

73. 4-Dehydroxytempol 1-O-Glucuronide diffusion extracellular to periplasm
   4-Dehydroxytempol 1-O-Glucuronide [extracellular space] <=> 4-Dehydroxytempol 1-O-Glucuronide [periplasm]

74. Glucuronate transport in via proton symport 4-Dehydroxytempol 1-O-Glucuronide, periplasmatic
   4-Dehydroxytempol 1-O-Glucuronide [periplasm] + H+ [periplasm] => 4-Dehydroxytempol 1-O-Glucuronide [cytosol] + H+ [cytosol]

75. beta-glucuronidase reaction product export 4-Dehydroxytempol, periplasmatic
   4-Dehydroxytempol [cytosol] => 4-Dehydroxytempol [periplasm]

76. 4-Dehydroxytempol diffusion extracellular to periplasm
   4-Dehydroxytempol [extracellular space] <=> 4-Dehydroxytempol [periplasm]

77. 4-OH-midazolam-glucuronide diffusion extracellular to periplasm
   4-OH-midazolam-glucuronide [extracellular space] <=> 4-OH-midazolam-glucuronide [periplasm]

78. Glucuronate transport in via proton symport 4-OH-midazolam-glucuronide, periplasmatic
   4-OH-midazolam-glucuronide [periplasm] + H+ [periplasm] => 4-OH-midazolam-glucuronide [cytosol] + H+ [cytosol]

79. beta-glucuronidase reaction product export 4-OH-midazolam, periplasmatic
   4-OH-midazolam [cytosol] => 4-OH-midazolam [periplasm]

80. 4-OH-midazolam diffusion extracellular to periplasm
   4-OH-midazolam [extracellular space] <=> 4-OH-midazolam [periplasm]

81. 4-Hydroxydiclofenac Glucuronide diffusion extracellular to periplasm
   4-Hydroxydiclofenac Glucuronide [extracellular space] <=> 4-Hydroxydiclofenac Glucuronide [periplasm]

82. Glucuronate transport in via proton symport 4-Hydroxydiclofenac Glucuronide, periplasmatic
   4-Hydroxydiclofenac Glucuronide [periplasm] + H+ [periplasm] => 4-Hydroxydiclofenac Glucuronide [cytosol] + H+ [cytosol]

83. beta-glucuronidase reaction product export 4-Hydroxydiclofenac, periplasmatic
   4-Hydroxydiclofenac [cytosol] => 4-Hydroxydiclofenac [periplasm]

84. 4-Hydroxydiclofenac diffusion extracellular to periplasm
   4-Hydroxydiclofenac [extracellular space] <=> 4-Hydroxydiclofenac [periplasm]

85. 4-Hydroxybenzyl Ketoprofen Glucuronide diffusion extracellular to periplasm
   4-Hydroxybenzyl Ketoprofen Glucuronide [extracellular space] <=> 4-Hydroxybenzyl Ketoprofen Glucuronide [periplasm]

86. Glucuronate transport in via proton symport 4-Hydroxybenzyl Ketoprofen Glucuronide, periplasmatic
   4-Hydroxybenzyl Ketoprofen Glucuronide [periplasm] + H+ [periplasm] => 4-Hydroxybenzyl Ketoprofen Glucuronide [cytosol] + H+ [cytosol]

87. beta-glucuronidase reaction product export 4-Hydroxybenzyl Ketoprofen, periplasmatic
   4-Hydroxybenzyl Ketoprofen [cytosol] => 4-Hydroxybenzyl Ketoprofen [periplasm]

88. 4-Hydroxybenzyl Ketoprofen diffusion extracellular to periplasm
   4-Hydroxybenzyl Ketoprofen [extracellular space] <=> 4-Hydroxybenzyl Ketoprofen [periplasm]

89. 4-Hydroxy Levamisole Glucuronide diffusion extracellular to periplasm
   4-Hydroxy Levamisole Glucuronide [extracellular space] <=> 4-Hydroxy Levamisole Glucuronide [periplasm]

90. Glucuronate transport in via proton symport 4-Hydroxy Levamisole Glucuronide, periplasmatic
   4-Hydroxy Levamisole Glucuronide [periplasm] + H+ [periplasm] => 4-Hydroxy Levamisole Glucuronide [cytosol] + H+ [cytosol]

91. beta-glucuronidase reaction product export 4-Hydroxy Levamisole (M1), periplasmatic
   4-Hydroxy Levamisole (M1) [cytosol] => 4-Hydroxy Levamisole (M1) [periplasm]

92. 4-Hydroxy Levamisole (M1) diffusion extracellular to periplasm
   4-Hydroxy Levamisole (M1) [extracellular space] <=> 4-Hydroxy Levamisole (M1) [periplasm]

93. 4-Hydroxymethamphetamine Glucuronide diffusion extracellular to periplasm
   4-Hydroxymethamphetamine Glucuronide [extracellular space] <=> 4-Hydroxymethamphetamine Glucuronide [periplasm]

94. Glucuronate transport in via proton symport 4-Hydroxymethamphetamine Glucuronide, periplasmatic
   4-Hydroxymethamphetamine Glucuronide [periplasm] + H+ [periplasm] => 4-Hydroxymethamphetamine Glucuronide [cytosol] + H+ [cytosol]

95. beta-glucuronidase reaction product export 4-Hydroxymethamphetamine, periplasmatic
   4-Hydroxymethamphetamine [cytosol] => 4-Hydroxymethamphetamine [periplasm]

96. 4-Hydroxymethamphetamine diffusion extracellular to periplasm
   4-Hydroxymethamphetamine [extracellular space] <=> 4-Hydroxymethamphetamine [periplasm]

97. 4-Hydroxypropranolol Glucuronide diffusion extracellular to periplasm
   4-Hydroxypropranolol Glucuronide [extracellular space] <=> 4-Hydroxypropranolol Glucuronide [periplasm]

98. Glucuronate transport in via proton symport 4-Hydroxypropranolol Glucuronide, periplasmatic
   4-Hydroxypropranolol Glucuronide [periplasm] + H+ [periplasm] => 4-Hydroxypropranolol Glucuronide [cytosol] + H+ [cytosol]

99. beta-glucuronidase reaction product export 4-Hydroxypropanolol, periplasmatic
   4-Hydroxypropanolol [cytosol] => 4-Hydroxypropanolol [periplasm]

100. 4-Hydroxypropanolol diffusion extracellular to periplasm
   4-Hydroxypropanolol [extracellular space] <=> 4-Hydroxypropanolol [periplasm]

101. 4-Hydroxy Triazolam Glucuronide diffusion extracellular to periplasm
   4-Hydroxy Triazolam Glucuronide [extracellular space] <=> 4-Hydroxy Triazolam Glucuronide [periplasm]

102. Glucuronate transport in via proton symport 4-Hydroxy Triazolam Glucuronide, periplasmatic
   4-Hydroxy Triazolam Glucuronide [periplasm] + H+ [periplasm] => 4-Hydroxy Triazolam Glucuronide [cytosol] + H+ [cytosol]

103. beta-glucuronidase reaction product export 4-Hydroxytriazolam, periplasmatic
   4-Hydroxytriazolam [cytosol] => 4-Hydroxytriazolam [periplasm]

104. 4-Hydroxytriazolam diffusion extracellular to periplasm
   4-Hydroxytriazolam [extracellular space] <=> 4-Hydroxytriazolam [periplasm]

105. 4-Hydroxyvoriconazole Glucuronide diffusion extracellular to periplasm
   4-Hydroxyvoriconazole Glucuronide [extracellular space] <=> 4-Hydroxyvoriconazole Glucuronide [periplasm]

106. Glucuronate transport in via proton symport 4-Hydroxyvoriconazole Glucuronide, periplasmatic
   4-Hydroxyvoriconazole Glucuronide [periplasm] + H+ [periplasm] => 4-Hydroxyvoriconazole Glucuronide [cytosol] + H+ [cytosol]

107. beta-glucuronidase reaction product export 4-Hydroxyvoriconazole, periplasmatic
   4-Hydroxyvoriconazole [cytosol] => 4-Hydroxyvoriconazole [periplasm]

108. 4-Hydroxyvoriconazole diffusion extracellular to periplasm
   4-Hydroxyvoriconazole [extracellular space] <=> 4-Hydroxyvoriconazole [periplasm]

109. 5-aminosalicylic acid (Mesalamine) diffusion extracellular to periplasm
   5-Aminosalicylic Acid (Mesalamine) [extracellular space] <=> 5-Aminosalicylic Acid (Mesalamine) [periplasm]

110. 5-aminosalicylic acid permease, periplasmatic
   5-Aminosalicylic Acid (Mesalamine) [periplasm] <=> 5-Aminosalicylic Acid (Mesalamine) [cytosol]

111. 5-Fluorouracil diffusion extracellular to periplasm
   5-Fluorouracil [extracellular space] <=> 5-Fluorouracil [periplasm]

112. 5-Fluorouracil transport via Faciliated Diffusion, periplasmatic
   5-Fluorouracil [periplasm] <=> 5-Fluorouracil [cytosol]

113. 5-Methyltetrahydrofolate diffusion extracellular to periplasm
   5-Methyltetrahydrofolate [extracellular space] <=> 5-Methyltetrahydrofolate [periplasm]

114. 5-hydroxy-fluvastatin-glucuronide diffusion extracellular to periplasm
   5-hydroxy-fluvastatin-glucuronide [extracellular space] <=> 5-hydroxy-fluvastatin-glucuronide [periplasm]

115. Glucuronate transport in via proton symport 5-hydroxy-fluvastatin-glucuronide, periplasmatic
   5-hydroxy-fluvastatin-glucuronide [periplasm] + H+ [periplasm] => 5-hydroxy-fluvastatin-glucuronide [cytosol] + H+ [cytosol]

116. beta-glucuronidase reaction product export 5-hydroxy-fluvastatin, periplasmatic
   5-hydroxy-fluvastatin [cytosol] => 5-hydroxy-fluvastatin [periplasm]

117. 5-hydroxy-fluvastatin diffusion extracellular to periplasm
   5-hydroxy-fluvastatin [extracellular space] <=> 5-hydroxy-fluvastatin [periplasm]

118. 5-Hydroxy-Sulfapyridine-O-Glucuronide diffusion extracellular to periplasm
   5-Hydroxy-Sulfapyridine-O-Glucuronide [extracellular space] <=> 5-Hydroxy-Sulfapyridine-O-Glucuronide [periplasm]

119. Glucuronate transport in via proton symport 5-Hydroxy-Sulfapyridine-O-Glucuronide, periplasmatic
   5-Hydroxy-Sulfapyridine-O-Glucuronide [periplasm] + H+ [periplasm] => 5-Hydroxy-Sulfapyridine-O-Glucuronide [cytosol] + H+ [cytosol]

120. beta-glucuronidase reaction product export 5-Hydroxy-Sulfapyridine, periplasmatic
   5-Hydroxy-Sulfapyridine [cytosol] => 5-Hydroxy-Sulfapyridine [periplasm]

121. 5-Hydroxy-Sulfapyridine diffusion extracellular to periplasm
   5-Hydroxy-Sulfapyridine [extracellular space] <=> 5-Hydroxy-Sulfapyridine [periplasm]

122. 6-beta-OH-gliclazide-glucuronide diffusion extracellular to periplasm
   6-beta-OH-gliclazide-glucuronide [extracellular space] <=> 6-beta-OH-gliclazide-glucuronide [periplasm]

123. Glucuronate transport in via proton symport 6-beta-OH-gliclazide-glucuronide, periplasmatic
   6-beta-OH-gliclazide-glucuronide [periplasm] + H+ [periplasm] => 6-beta-OH-gliclazide-glucuronide [cytosol] + H+ [cytosol]

124. beta-glucuronidase reaction product export 6-beta-OH-gliclazide, periplasmatic
   6-beta-OH-gliclazide [cytosol] => 6-beta-OH-gliclazide [periplasm]

125. 6-beta-OH-gliclazide diffusion extracellular to periplasm
   6-beta-OH-gliclazide [extracellular space] <=> 6-beta-OH-gliclazide [periplasm]

126. 6-hydroxy-fluvastatin-glucuronide diffusion extracellular to periplasm
   6-hydroxy-fluvastatin-glucuronide [extracellular space] <=> 6-hydroxy-fluvastatin-glucuronide [periplasm]

127. Glucuronate transport in via proton symport 6-hydroxy-fluvastatin-glucuronide, periplasmatic
   6-hydroxy-fluvastatin-glucuronide [periplasm] + H+ [periplasm] => 6-hydroxy-fluvastatin-glucuronide [cytosol] + H+ [cytosol]

128. beta-glucuronidase reaction product export 6-hydroxy-fluvastatin, periplasmatic
   6-hydroxy-fluvastatin [cytosol] => 6-hydroxy-fluvastatin [periplasm]

129. 6-hydroxy-fluvastatin diffusion extracellular to periplasm
   6-hydroxy-fluvastatin [extracellular space] <=> 6-hydroxy-fluvastatin [periplasm]

130. 7-Aminoclonazepam diffusion extracellular to periplasm
   7-Aminoclonazepam [extracellular space] <=> 7-Aminoclonazepam [periplasm]

131. 7-Aminoclonazepam transport, reversible, hypothetical reaction, periplasmatic
   7-Aminoclonazepam [periplasm] <=> 7-Aminoclonazepam [cytosol]

132. 7-beta-OH-gliclazide-glucuronide diffusion extracellular to periplasm
   7-beta-OH-gliclazide-glucuronide [extracellular space] <=> 7-beta-OH-gliclazide-glucuronide [periplasm]

133. Glucuronate transport in via proton symport (in),7-beta-OH-gliclazide-glucuronide, periplasmatic
   7-beta-OH-gliclazide-glucuronide [periplasm] + H+ [periplasm] => 7-beta-OH-gliclazide-glucuronide [cytosol] + H+ [cytosol]

134. beta-glucuronidase reaction product export,7-beta-OH-gliclazide, periplasmatic
   7-beta-OH-gliclazide [cytosol] => 7-beta-OH-gliclazide [periplasm]

135. 7-beta-OH-gliclazide diffusion extracellular to periplasm
   7-beta-OH-gliclazide [extracellular space] <=> 7-beta-OH-gliclazide [periplasm]

136. 7-Dehydrochenodeoxycholate diffusion extracellular to periplasm
   7-Dehydrochenodeoxycholate [extracellular space] <=> 7-Dehydrochenodeoxycholate [periplasm]

137. 3alpha,12alpha-Dihydroxy-7-oxo-5beta-cholanate diffusion extracellular to periplasm
   3alpha,12alpha-Dihydroxy-7-oxo-5beta-cholanate [extracellular space] <=> 3alpha,12alpha-Dihydroxy-7-oxo-5beta-cholanate [periplasm]

138. Bile acid transport, 7-Dehydrocholate, periplasmatic
   3alpha,12alpha-Dihydroxy-7-oxo-5beta-cholanate [periplasm] + H+ [periplasm] <=> 3alpha,12alpha-Dihydroxy-7-oxo-5beta-cholanate [cytosol] + H+ [cytosol]

139. 7-hydroxy-Efavirenz Glucuronide diffusion extracellular to periplasm
   7-hydroxy-Efavirenz Glucuronide [extracellular space] <=> 7-hydroxy-Efavirenz Glucuronide [periplasm]

140. Glucuronate transport in via proton symport 7-hydroxy-Efavirenz Glucuronide, periplasmatic
   7-hydroxy-Efavirenz Glucuronide [periplasm] + H+ [periplasm] => 7-hydroxy-Efavirenz Glucuronide [cytosol] + H+ [cytosol]

141. beta-glucuronidase reaction product export 7-hydroxy-Efavirenz, periplasmatic
   7-hydroxy-Efavirenz [cytosol] => 7-hydroxy-Efavirenz [periplasm]

142. 7-hydroxy-Efavirenz diffusion extracellular to periplasm
   7-hydroxy-Efavirenz [extracellular space] <=> 7-hydroxy-Efavirenz [periplasm]

143. 8,14-Dihydroxyefavirenz Glucuronide diffusion extracellular to periplasm
   8,14-Dihydroxyefavirenz Glucuronide [extracellular space] <=> 8,14-Dihydroxyefavirenz Glucuronide [periplasm]

144. Glucuronate transport in via proton symport 8 14-Dihydroxyefavirenz Glucuronide, periplasmatic
   8,14-Dihydroxyefavirenz Glucuronide [periplasm] + H+ [periplasm] => 8,14-Dihydroxyefavirenz Glucuronide [cytosol] + H+ [cytosol]

145. beta-glucuronidase reaction product export 8 14-Dihydroxyefavirenz, periplasmatic
   8,14-Dihydroxyefavirenz [cytosol] => 8,14-Dihydroxyefavirenz [periplasm]

146. 8,14-Dihydroxyefavirenz diffusion extracellular to periplasm
   8,14-Dihydroxyefavirenz [extracellular space] <=> 8,14-Dihydroxyefavirenz [periplasm]

147. 8-hydroxy-Efavirenz Glucuronide diffusion extracellular to periplasm
   8-hydroxy-Efavirenz Glucuronide [extracellular space] <=> 8-hydroxy-Efavirenz Glucuronide [periplasm]

148. Glucuronate transport in via proton symport 8-hydroxy-Efavirenz Glucuronide, periplasmatic
   8-hydroxy-Efavirenz Glucuronide [periplasm] + H+ [periplasm] => 8-hydroxy-Efavirenz Glucuronide [cytosol] + H+ [cytosol]

149. beta-glucuronidase reaction product export 8-hydroxy-Efavirenz, periplasmatic
   8-hydroxy-Efavirenz [cytosol] => 8-hydroxy-Efavirenz [periplasm]

150. 8-hydroxy-Efavirenz diffusion extracellular to periplasm
   8-hydroxy-Efavirenz [extracellular space] <=> 8-hydroxy-Efavirenz [periplasm]

151. N-Acetyl-5-Aminosalicylic Acid permease, periplasmatic
   N-Acetyl-5-Aminosalicylic Acid [cytosol] <=> N-Acetyl-5-Aminosalicylic Acid [periplasm]

152. N-Acetyl-5-Aminosalicylic Acid diffusion extracellular to periplasm
   N-Acetyl-5-Aminosalicylic Acid [extracellular space] <=> N-Acetyl-5-Aminosalicylic Acid [periplasm]

153. acetoacetate diffusion extracellular to periplasm
   Acetoacetate [extracellular space] <=> Acetoacetate [periplasm]

154. Acetoacetate Transport via Proton Symport, periplasmatic
   Acetoacetate [periplasm] + H+ [periplasm] <=> Acetoacetate [cytosol] + H+ [cytosol]

155. acetaldehyde diffusion extracellular to periplasm
   Acetaldehyde [extracellular space] <=> Acetaldehyde [periplasm]

156. Acetaldehyde Reversible Transport, periplasmatic
   Acetaldehyde [periplasm] <=> Acetaldehyde [cytosol]

157. N-acetyl-D-glucosamine diffusion extracellular to periplasm
   N-acetyl-D-glucosamine [extracellular space] <=> N-acetyl-D-glucosamine [periplasm]

158. N-Acetyl-D-glucosamine transport via PEP:Pyr PTS, periplasmatic
   N-acetyl-D-glucosamine [periplasm] + Phosphoenolpyruvate [cytosol] => N-acetyl-D-glucosamine 6-phosphate(2-) [cytosol] + Pyruvate [cytosol]

159. N-Acetylisoniazid permease, periplasmatic
   N-Acetylisoniazid [cytosol] <=> N-Acetylisoniazid [periplasm]

160. N-Acetylisoniazid diffusion extracellular to periplasm
   N-Acetylisoniazid [extracellular space] <=> N-Acetylisoniazid [periplasm]

161. Acetaminophen glucuronide diffusion extracellular to periplasm
   Acetaminophen glucuronide [extracellular space] <=> Acetaminophen glucuronide [periplasm]

162. Glucuronate transport in via proton symport Acetaminophen glucuronide, periplasmatic
   Acetaminophen glucuronide [periplasm] + H+ [periplasm] => Acetaminophen glucuronide [cytosol] + H+ [cytosol]

163. Acetaminophen Glucuronide diffusion extracellular to periplasm
   Acetaminophen Glucuronide [extracellular space] <=> Acetaminophen Glucuronide [periplasm]

164. Glucuronate transport in via proton symport Acetaminophen Glucuronide, periplasmatic
   Acetaminophen Glucuronide [periplasm] + H+ [periplasm] => Acetaminophen Glucuronide [cytosol] + H+ [cytosol]

165. beta-glucuronidase reaction product export Acetaminophen, periplasmatic
   acetaminophen/ paracetamol [cytosol] => acetaminophen/ paracetamol [periplasm]

166. acetaminophen/ paracetamol diffusion extracellular to periplasm
   acetaminophen/ paracetamol [extracellular space] <=> acetaminophen/ paracetamol [periplasm]

167. Acetyl 4-Aminobenzoylglycine Glucuronide diffusion extracellular to periplasm
   Acetyl 4-Aminobenzoylglycine Glucuronide [extracellular space] <=> Acetyl 4-Aminobenzoylglycine Glucuronide [periplasm]

168. Glucuronate transport in via proton symport Acetyl 4-Aminobenzoylglycine Glucuronide, periplasmatic
   Acetyl 4-Aminobenzoylglycine Glucuronide [periplasm] + H+ [periplasm] => Acetyl 4-Aminobenzoylglycine Glucuronide [cytosol] + H+ [cytosol]

169. beta-glucuronidase reaction product export Acetyl 4-Aminobenzoylglycine, periplasmatic
   Acetyl 4-Aminobenzoylglycine [cytosol] => Acetyl 4-Aminobenzoylglycine [periplasm]

170. Acetyl 4-Aminobenzoylglycine diffusion extracellular to periplasm
   Acetyl 4-Aminobenzoylglycine [extracellular space] <=> Acetyl 4-Aminobenzoylglycine [periplasm]

171. acetate diffusion extracellular to periplasm
   Acetate [extracellular space] <=> Acetate [periplasm]

172. acetate transporter, periplasmatic
   Acetate [periplasm] <=> Acetate [cytosol]

173. Adenosine diffusion extracellular to periplasm
   Adenosine [extracellular space] <=> Adenosine [periplasm]

174. Adenosine Transport Cnt3, periplasmatic
   Adenosine [periplasm] + H+ [periplasm] <=> Adenosine [cytosol] + H+ [cytosol]

175. Adenosylcobalamin diffusion extracellular to periplasm
   Adenosylcobalamin [extracellular space] <=> Adenosylcobalamin [periplasm]

176. Adenosylcobalamin transport via ABC system, periplasmatic
   Adenosylcobalamin [periplasm] + ATP [cytosol] + H2O [cytosol] => Adenosylcobalamin [cytosol] + ADP [cytosol] + H+ [cytosol] + phosphate [cytosol]

177. Release of B12 by SIMPle Diffusion, periplasmatic
   Adenosylcobalamin [cytosol] => Adenosylcobalamin [periplasm]

178. 2-Oxoglutarate diffusion extracellular to periplasm
   2-Oxoglutarate [extracellular space] <=> 2-Oxoglutarate [periplasm]

179. 2-oxoglutarate reversible transport via symport, periplasmatic
   2-Oxoglutarate [periplasm] + H+ [periplasm] <=> 2-Oxoglutarate [cytosol] + H+ [cytosol]

180. L-alanyl-L-aspartate diffusion extracellular to periplasm
   L-alanyl-L-aspartate [extracellular space] <=> L-alanyl-L-aspartate [periplasm]

181. L-alanyl-L-aspartate transport via ABC system, periplasmatic
   L-alanyl-L-aspartate [periplasm] + ATP [cytosol] + H2O [cytosol] => ADP [cytosol] + L-alanyl-L-aspartate [cytosol] + H+ [cytosol] + phosphate [cytosol]

182. L-alanyl-L-glutamine diffusion extracellular to periplasm
   L-alanyl-L-glutamine [extracellular space] <=> L-alanyl-L-glutamine [periplasm]

183. L-alanyl-L-glutamine transport via ABC system, periplasmatic
   L-alanyl-L-glutamine [periplasm] + ATP [cytosol] + H2O [cytosol] => ADP [cytosol] + L-alanyl-L-glutamine [cytosol] + H+ [cytosol] + phosphate [cytosol]

184. L-alanyl-L-glutamate diffusion extracellular to periplasm
   L-alanyl-L-glutamate [extracellular space] <=> L-alanyl-L-glutamate [periplasm]

185. L-alanyl-L-glutamate transport via ABC system, periplasmatic
   L-alanyl-L-glutamate [periplasm] + ATP [cytosol] + H2O [cytosol] => ADP [cytosol] + L-alanyl-L-glutamate [cytosol] + H+ [cytosol] + phosphate [cytosol]

186. L-alanylglycine diffusion extracellular to periplasm
   L-alanylglycine [extracellular space] <=> L-alanylglycine [periplasm]

187. L-alanylglycine transport via ABC system, periplasmatic
   L-alanylglycine [periplasm] + ATP [cytosol] + H2O [cytosol] => ADP [cytosol] + L-alanylglycine [cytosol] + H+ [cytosol] + phosphate [cytosol]

188. L-alanyl-L-histidine diffusion extracellular to periplasm
   L-alanyl-L-histidine [extracellular space] <=> L-alanyl-L-histidine [periplasm]

189. L-alanyl-L-histidine transport via ABC system, periplasmatic
   L-alanyl-L-histidine [periplasm] + ATP [cytosol] + H2O [cytosol] => ADP [cytosol] + L-alanyl-L-histidine [cytosol] + H+ [cytosol] + phosphate [cytosol]

190. L-alanyl-L-leucine diffusion extracellular to periplasm
   L-alanyl-L-leucine [extracellular space] <=> L-alanyl-L-leucine [periplasm]

191. L-alanyl-L-leucine transport via ABC system, periplasmatic
   L-alanyl-L-leucine [periplasm] + ATP [cytosol] + H2O [cytosol] => ADP [cytosol] + L-alanyl-L-leucine [cytosol] + H+ [cytosol] + phosphate [cytosol]

192. L-alanyl-L-threonine diffusion extracellular to periplasm
   L-alanyl-L-threonine [extracellular space] <=> L-alanyl-L-threonine [periplasm]

193. L-alanyl-L-threonine transport via ABC system, periplasmatic
   L-alanyl-L-threonine [periplasm] + ATP [cytosol] + H2O [cytosol] => ADP [cytosol] + L-alanyl-L-threonine [cytosol] + H+ [cytosol] + phosphate [cytosol]

194. D-alanine diffusion extracellular to periplasm
   D-alanine [extracellular space] <=> D-alanine [periplasm]

195. D-Alanine Transport via Proton Symport, periplasmatic
   D-alanine [periplasm] + H+ [periplasm] <=> D-alanine [cytosol] + H+ [cytosol]

196. L-alanine diffusion extracellular to periplasm
   L-alanine [extracellular space] <=> L-alanine [periplasm]

197. Transport of Alanine via Pat4, periplasmatic
   L-alanine [periplasm] <=> L-alanine [cytosol]

198. L-alanine transport in via proton symport, periplasmatic
   L-alanine [periplasm] + H+ [periplasm] => L-alanine [cytosol] + H+ [cytosol]

199. Allantoin diffusion extracellular to periplasm
   Allantoin [extracellular space] <=> Allantoin [periplasm]

200. Allatoin transport in via proton symport, periplasmatic
   Allantoin [periplasm] + H+ [periplasm] <=> Allantoin [cytosol] + H+ [cytosol]

201. 4-Hydroxyalprazolam Glucuronide diffusion extracellular to periplasm
   4-Hydroxyalprazolam Glucuronide [extracellular space] <=> 4-Hydroxyalprazolam Glucuronide [periplasm]

202. Glucuronate transport in via proton symport 4-Hydroxyalprazolam Glucuronide, periplasmatic
   4-Hydroxyalprazolam Glucuronide [periplasm] + H+ [periplasm] => 4-Hydroxyalprazolam Glucuronide [cytosol] + H+ [cytosol]

203. beta-glucuronidase reaction product export 4-Hydroxyalprazolam, periplasmatic
   4-Hydroxyalprazolam [cytosol] => 4-Hydroxyalprazolam [periplasm]

204. 4-Hydroxyalprazolam diffusion extracellular to periplasm
   4-Hydroxyalprazolam [extracellular space] <=> 4-Hydroxyalprazolam [periplasm]

205. Alpha-Hydroxyalprazolam Glucuronide diffusion extracellular to periplasm
   Alpha-Hydroxyalprazolam Glucuronide [extracellular space] <=> Alpha-Hydroxyalprazolam Glucuronide [periplasm]

206. Glucuronate transport in via proton symport Alpha-Hydroxyalprazolam Glucuronide, periplasmatic
   Alpha-Hydroxyalprazolam Glucuronide [periplasm] + H+ [periplasm] => Alpha-Hydroxyalprazolam Glucuronide [cytosol] + H+ [cytosol]

207. beta-glucuronidase reaction product export Alpha-Hydroxyalprazolam, periplasmatic
   Alpha-Hydroxyalprazolam [cytosol] => Alpha-Hydroxyalprazolam [periplasm]

208. Alpha-Hydroxyalprazolam diffusion extracellular to periplasm
   Alpha-Hydroxyalprazolam [extracellular space] <=> Alpha-Hydroxyalprazolam [periplasm]

209. Desmethylalfentanil Glucuronide (AM14 Glucuronide) diffusion extracellular to periplasm
   Desmethylalfentanil Glucuronide (AM14 Glucuronide) [extracellular space] <=> Desmethylalfentanil Glucuronide (AM14 Glucuronide) [periplasm]

210. Glucuronate transport in via proton symport Desmethylalfentanil Glucuronide (AM14 Glucuronide), periplasmatic
   Desmethylalfentanil Glucuronide (AM14 Glucuronide) [periplasm] + H+ [periplasm] => Desmethylalfentanil Glucuronide (AM14 Glucuronide) [cytosol] + H+ [cytosol]

211. beta-glucuronidase reaction product export Desmethylalfentanil (AM14), periplasmatic
   Desmethylalfentanil (AM14) [cytosol] => Desmethylalfentanil (AM14) [periplasm]

212. Desmethylalfentanil (AM14) diffusion extracellular to periplasm
   Desmethylalfentanil (AM14) [extracellular space] <=> Desmethylalfentanil (AM14) [periplasm]

213. beta-glucuronidase reaction product export AM1c (cyclosporine), periplasmatic
   AM1c (cyclosporine) [cytosol] => AM1c (cyclosporine) [periplasm]

Subsystem: Transport, periplasmatic